Pentose phosphate pathway in Fusobacterium polymorphum
Subsystem of 76857.9 (emmamglass/PATHGENN), a genome-scale metabolic model of Fusobacterium polymorphum. It holds 9 reactions and 11 genes.
The model file names no subsystems; reactions are grouped by the subsystem or pathway that their identifiers have in BiGG, VMH, KEGG or MetaCyc, so a group may be only a fragment of its pathway.
The model names genes by KEGG entries, such as pcay:FRD00_24375. These are probably homologs, not this organism's own genes.

reaction | equation | compartment | EC | gene rule | PMID
rxn38284_c: 5-phosphoribose isomerase | ribose-5-phosphate <=> D-Ribulose5-phosphate | cytosol | 5.3.1.6 | pcay:FRD00_24375 or fnt:HMPREF0405_01351 | -
rxn28146_c: Erythrose-4-Phosphate Epimerase | D-Ribulose5-phosphate <=> D-Xylulose5-phosphate | cytosol | 5.1.3.1 | fhw:RN87_06300 | -
rxn34273_c: Transketolase | D-Xylulose5-phosphate + alpha-D-Ribose 5-phosphate <=> Sedoheptulose7-phosphate + Glyceraldehyde3-phosphate | cytosol | 2.2.1.1 | fhw:RN87_10160 or fhw:RN87_10165 | -
rxn27536_c: D-Fructose 6-phosphate:D-glyceraldehyde-3-phosphate glycolaldehyde transferase | D-Xylulose5-phosphate + D-Erythrose4-phosphate <=> Glyceraldehyde3-phosphate + 6-O-phosphonato-beta-D-fructofuranose | cytosol | 2.2.1.1 | fhw:RN87_10160 or fhw:RN87_10165 | -
rxn38009_c: Phosphogluconate Dehydrogenase (Decarboxylating) | 6-Phospho-D-gluconate + NADP <=> NADPH + CO2 + D-Ribulose5-phosphate | cytosol | 1.1.1.351, 1.1.1.44 | snu:SPNA45_01674 | -
rxn38273_c: 5-phosphoribose pyrophosphorylase | ATP + ribose-5-phosphate <=> AMP + H+ + PRPP | cytosol | 2.7.6.1 | fhw:RN87_01450 | -
rxn34262_c: Phosphoglucomutase | Ribose 1-phosphate <=> alpha-D-Ribose 5-phosphate | cytosol | 5.4.2.2, 5.4.2.7 | fhw:RN87_05820 or scou:SCORR_v1c07590 | -
rxn01107_c: D-Glucono-1,5-lactone lactonohydrolase | Gluconolactone + H2O <=> GLCN + H+ | cytosol | 3.1.1.17 | psl:Psta_4204 | -
rxn15220_c: ATP:2-dehydro-3-deoxy-D-gluconate 6-phosphotransferase | 2-keto-3-deoxygluconate + ATP <=> 2-Dehydro-3-deoxy-D-galactonate 6-phosphate + ADP + H+ | cytosol | 2.7.1.45 | llp:GH975_03455 | -

Genes: pcay:FRD00_24375, fnt:HMPREF0405_01351, fhw:RN87_01450, fhw:RN87_05820, scou:SCORR_v1c07590, fhw:RN87_06300, fhw:RN87_10160, fhw:RN87_10165, psl:Psta_4204, snu:SPNA45_01674, llp:GH975_03455